EMBL GEMs Serratia marcescens subsp marcescens Db11: Alternate Carbon Metabolism
Organism: Serratia marcescens subsp marcescens Db11
142 reactions and 146 genes.
The model file names no subsystems; reactions are grouped by the subsystem or pathway that their identifiers have in BiGG, VMH, KEGG or MetaCyc, so a group may be only a fragment of its pathway.

1. 2-dehydro-D-gluconate reductase (NADH) (2DGLCNRx)
   H+ + NADH + 2-Dehydro-D-gluconate -> D-Gluconate + NAD+  (cytosol)
   Genes: WP_025304770.1

2. 5-dehydro-D-gluconate reductase (5DGLCNR), EC 1.1.1.69
   5-Dehydro-D-gluconate + H+ + NADPH <-> D-Gluconate + NADP+  (cytosol)
   Genes: WP_025303655.1

3. Gluconokinase (GNK), EC 2.7.1.12
   ATP + D-Gluconate -> 6-Phospho-D-gluconate + ADP + H+  (cytosol)
   Genes: gntK [WP_004936645_1]

4. 2-dehydro-D-gluconate reductase (NADPH) (2DGLCNRy), EC 1.1.1.215
   H+ + NADPH + 2-Dehydro-D-gluconate -> D-Gluconate + NADP+  (cytosol)
   Genes: WP_025304770.1

5. 2hh24dd hydratase (2HH24DDH1)
   H2O + 2-Hydroxyhepta-2-4-dienedioate -> 2,4-Dihydroxyhept-2-enedioate  (cytosol)
   Genes: WP_004933170.1 or WP_025302514.1

6. 2,4-dihydroxyhept-2-ene-1,7-dioic acid aldolase (DHEDAA), EC 4.1.2.52
   2,4-Dihydroxyhept-2-enedioate -> Pyruvate + Succinic semialdehyde  (cytosol)
   Genes: WP_025305187.1

7. Methylisocitrate lyase (MCITL2), EC 4.1.3.30
   Methylisocitrate <-> Pyruvate + Succinate  (cytosol)
   Genes: WP_025302067.1

8. 3-hydroxycinnamate hydroxylase (3HCINNMH), EC 1.14.13.127
   3-hydroxycinnamic acid + H+ + NADH + O2 -> 2,3-dihydroxicinnamic acid + H2O + NAD+  (cytosol)

9. 2,3-dihydroxycinnamate 1,2-dioxygenase (DHCINDO), EC 1.13.11.16
   2,3-dihydroxicinnamic acid + O2 -> H+ + 2-hydroxy-6-ketononatrienedioate  (cytosol)

10. 2-hydroxy-6-ketononotrienedioate hydrolase (HKNTDH), EC 3.7.1.14
   H2O + 2-hydroxy-6-ketononatrienedioate -> Fumarate + H+ + 2-Oxopent-4-enoate  (cytosol)
   Genes: WP_025302908.1

11. 2-oxopent-4-enoate hydratase (OP4ENH), EC 4.2.1.80
   H2O + 2-Oxopent-4-enoate -> 4-Hydroxy-2-oxopentanoate  (cytosol)
   Genes: WP_004933170.1

12. 4-hydroxy-2-oxopentanoate aldolase (HOPNTAL), EC 4.1.3.39
   4-Hydroxy-2-oxopentanoate -> Acetaldehyde + Pyruvate  (cytosol)

13. Aldehyde dehydrogenase (acetaldehyde, NAD) (ALDD2x), EC 1.2.1.5
   Acetaldehyde + H2O + NAD+ -> Acetate + 2 H+ + NADH  (cytosol)
   Genes: WP_025302351.1 or WP_025302551.1 or WP_025302811.1 or WP_025304195.1

14. Aldehyde dehydrogenase (acetaldehyde, NADP) (ALDD2y), EC 1.2.1.5
   Acetaldehyde + H2O + NADP+ -> Acetate + 2 H+ + NADPH  (cytosol)
   Genes: WP_025302811.1

15. Arabinose-5-phosphate isomerase (A5PISO), EC 5.3.1.13
   D-Ribulose 5-phosphate <-> D-Arabinose 5-phosphate  (cytosol)
   Genes: WP_025303879.1 or WP_025304376.1 or WP_025304612.1

16. Alpha-amylase (AAMYL)
   1,4-alpha-D-glucan -> Maltohexaose  (cytosol)
   Genes: WP_025302001.1

17. Amylomaltase (maltohexaose) (AMALT4), EC 2.4.1.25
   Maltose + Maltohexaose -> D-Glucose + Maltoheptaose  (cytosol)
   Genes: WP_025304559.1

18. Maltodextrin glucosidase (maltoheptaose) (MLTG5), EC 3.2.1.20
   H2O + Maltoheptaose -> D-Glucose + Maltohexaose  (cytosol)
   Genes: WP_025301746.1 or WP_025303901.1

19. Maltodextrin glucosidase (maltohexaose) (MLTG4), EC 3.2.1.20
   H2O + Maltohexaose -> D-Glucose + Maltopentaose  (cytosol)
   Genes: WP_025301746.1 or WP_025303901.1

20. Amylomaltase (maltopentaose) (AMALT3), EC 2.4.1.25
   Maltose + Maltopentaose -> D-Glucose + Maltohexaose  (cytosol)
   Genes: WP_025304559.1

21. Maltodextrin phosphorylase (maltohexaose) (MLTP2), EC 2.4.1.1
   Maltohexaose + Phosphate <-> D-Glucose 1-phosphate + Maltopentaose  (cytosol)
   Genes: WP_025304560.1

22. Maltodextrin phosphorylase (maltopentaose) (MLTP1), EC 2.4.1.1
   Maltopentaose + Phosphate <-> D-Glucose 1-phosphate + Maltotetraose  (cytosol)
   Genes: WP_025304560.1

23. Maltodextrin phosphorylase (maltoheptaose) (MLTP3), EC 2.4.1.1
   Maltoheptaose + Phosphate <-> D-Glucose 1-phosphate + Maltohexaose  (cytosol)
   Genes: WP_025304560.1

24. Phosphoglucomutase (PGMT), EC 5.4.2.5
   D-Glucose 1-phosphate <-> D-Glucose 6-phosphate  (cytosol)
   Genes: WP_016928750.1 or WP_025301636.1 or WP_025304749.1

25. Alpha,alpha-trehalose-phosphate synthase (UDP-forming) (TRE6PS), EC 2.4.1.15
   D-Glucose 6-phosphate + UDPglucose -> H+ + Alpha,alpha'-Trehalose 6-phosphate + UDP  (cytosol)
   Genes: WP_025305142.1

26. Trehalose-6-phosphate hydrolase (TRE6PH), EC 3.2.1.93
   H2O + Alpha,alpha'-Trehalose 6-phosphate -> D-Glucose 6-phosphate + D-Glucose  (cytosol)
   Genes: WP_025305106.1

27. Trehalose-phosphatase (TRE6PP), EC 3.1.3.12
   H2O + Alpha,alpha'-Trehalose 6-phosphate -> Phosphate + Trehalose  (cytosol)
   Genes: WP_025305142.1

28. Alpha,alpha-trehalase (TREH), EC 3.2.1.28
   H2O + Trehalose -> 2 D-Glucose  (cytosol)

29. UDPglucose--hexose-1-phosphate uridylyltransferase (UGLT), EC 2.7.7.12
   Alpha-D-Galactose 1-phosphate + UDPglucose <-> D-Glucose 1-phosphate + UDPgalactose  (cytosol)
   Genes: WP_025301899.1

30. UDPglucose 4-epimerase (UDPG4E), EC 5.1.3.2
   UDPglucose <-> UDPgalactose  (cytosol)
   Genes: WP_015377241.1 or WP_025302192.1 or WP_025304823.1

31. Amylomaltase (maltotetraose) (AMALT2), EC 2.4.1.25
   Maltose + Maltotetraose -> D-Glucose + Maltopentaose  (cytosol)
   Genes: WP_025304559.1

32. Maltodextrin glucosidase (maltopentaose) (MLTG3), EC 3.2.1.74
   H2O + Maltopentaose -> D-Glucose + Maltotetraose  (cytosol)
   Genes: WP_025301746.1 or WP_025303901.1

33. Maltodextrin glucosidase (maltotetraose) (MLTG2)
   H2O + Maltotetraose -> D-Glucose + Maltotriose  (cytosol)
   Genes: WP_025301746.1 or WP_025303901.1

34. Amylomaltase (maltotriose) (AMALT1), EC 2.4.1.25
   Maltose + Maltotriose -> D-Glucose + Maltotetraose  (cytosol)
   Genes: WP_025304559.1

35. Maltodextrin glucosidase (maltotriose) (MLTG1), EC 3.2.1.20
   H2O + Maltotriose -> D-Glucose + Maltose  (cytosol)
   Genes: WP_025301746.1 or WP_025303901.1

36. Alpha-amylase (periplasm) (AAMYLpp)
   1,4-alpha-D-glucan -> Maltohexaose  (periplasm)
   Genes: WP_025304769.1

37. Arbutin 6-phosphate glucohydrolase (AB6PGH), EC 3.2.1.86
   Arbutin 6-phosphate + H2O -> D-Glucose 6-phosphate + Hydroquinone  (cytosol)
   Genes: WP_025304526.1 or WP_038629333.1

38. N-acetylmuramate 6-phosphate hydrolase (ACM6PH), EC 4.2.1.126
   N-acetylmuramate 6-phosphate + H2O -> N-Acetyl-D-glucosamine 6-phosphate + D-Lactate  (cytosol)
   Genes: WP_025303940.1

39. N-acetylglucosamine-6-phosphate deacetylase (AGDC), EC 3.5.1.25
   N-Acetyl-D-glucosamine 6-phosphate + H2O -> Acetate + D-Glucosamine 6-phosphate  (cytosol)
   Genes: WP_025301856.1

40. Glucosamine-6-phosphate deaminase (G6PDA), EC 3.5.99.6
   D-Glucosamine 6-phosphate + H2O -> D-Fructose 6-phosphate + Ammonium  (cytosol)
   Genes: nagB [WP_004939952_1]

41. Allulose 6-phosphate epimerase (ALLULPE), EC 5.1.3, 5.1.3.-
   Allulose 6-phosphate <-> D-Fructose 6-phosphate  (cytosol)
   Genes: WP_025304130.1

42. Mannitol-1-phosphate 5-dehydrogenase (M1PD), EC 1.1.1.17
   D-Mannitol 1-phosphate + NAD+ <-> D-Fructose 6-phosphate + H+ + NADH  (cytosol)
   Genes: WP_025304782.1

43. Mannose-6-phosphate isomerase (MAN6PI), EC 5.3.1.8
   D-Mannose 6-phosphate <-> D-Fructose 6-phosphate  (cytosol)
   Genes: WP_025302701.1

44. Sorbitol-6-phosphate dehydrogenase (SBTPD), EC 1.1.1.140
   NAD+ + D-Sorbitol 6-phosphate <-> D-Fructose 6-phosphate + H+ + NADH  (cytosol)
   Genes: WP_025303876.1

45. N-acetylmannosamine 6-phosphate epimerase (AMANAPEr), EC 5.1.3.9
   N-Acetyl-D-mannosamine 6-phosphate <-> N-Acetyl-D-glucosamine 6-phosphate  (cytosol)
   Genes: WP_025302251.1

46. Adenosine hydrolase (ADNUC), EC 3.2.2.8
   Adenosine + H2O -> Adenine + D-Ribose  (cytosol)
   Genes: WP_025304459.1

47. Ribokinase (RBK), EC 2.7.1.15
   ATP + D-Ribose -> ADP + H+ + Alpha-D-Ribose 5-phosphate  (cytosol)
   Genes: WP_025304128.1 or WP_025304728.1

48. Phosphopentomutase (PPM), EC 5.4.2, 5.4.2.2, 5.4.2.7
   Alpha-D-Ribose 1-phosphate <-> Alpha-D-Ribose 5-phosphate  (cytosol)
   Genes: WP_025305216.1

49. Alcohol dehydrogenase (glycerol) (ALCD19), EC 1.1.1.72
   D-Glyceraldehyde + H+ + NADH <-> Glycerol + NAD+  (cytosol)
   Genes: WP_016928454.1 or WP_025305221.1

50. Glycerol dehydrogenase (GLYCDx), EC 1.1.1.6
   Glycerol + NAD+ -> Dihydroxyacetone + H+ + NADH  (cytosol)
   Genes: WP_025304314.1

51. Dihydroxyacetone phosphotransferase (DHAPT), EC 2.7.1.121
   Dihydroxyacetone + Phosphoenolpyruvate -> Dihydroxyacetone phosphate + Pyruvate  (cytosol)
   Genes: ptsH [WP_004936458_1] and WP_025303782.1 and WP_025304311.1 and WP_025304312.1 and WP_025304313.1

52. Alkaline phosphatase (ALKP), EC 3.1.3.2
   Dihydroxyacetone phosphate + H2O -> Dihydroxyacetone + Phosphate  (cytosol)
   Genes: WP_025304318.1

53. Glycerol-3-phosphate dehydrogenase (NADP) (G3PD2), EC 1.1.1.94
   Glycerol 3-phosphate + NADP+ <-> Dihydroxyacetone phosphate + H+ + NADPH  (cytosol)
   Genes: WP_025304677.1

54. Tagatose-bisphosphate aldolase (TGBPA), EC 4.1.2.40
   D-Tagatose 1,6-biphosphate <-> Dihydroxyacetone phosphate + Glyceraldehyde 3-phosphate  (cytosol)
   Genes: WP_025302961.1 and WP_025304088.1

55. Glycerol kinase (GLYK), EC 2.7.1.30
   ATP + Glycerol -> ADP + Glycerol 3-phosphate + H+  (cytosol)
   Genes: WP_025303026.1 or WP_025304664.1

56. Glycerol-3-phosphatase (G3PT), EC 3.1.3.21
   Glycerol 3-phosphate + H2O -> Glycerol + Phosphate  (cytosol)
   Genes: WP_004936056.1

57. Alcohol dehydrogenase (butanol) (ALCD4), EC 1.1.1, 1.1.1.-
   NAD+ + Butanol <-> Butanal + H+ + NADH  (cytosol)

58. Aldehyde dehydrogenase (butanal, NAD) (ALDD4)
   Butanal + H2O + NAD+ -> Butyrate (n-C4:0) + 2 H+ + NADH  (cytosol)
   Genes: WP_025304195.1

59. Aldehyde dehydrogenase (phenylacetaldehyde, NAD) (ALDD19xr), EC 1.2.1.5
   H2O + NAD+ + Phenylacetaldehyde <-> 2 H+ + NADH + Phenylacetic acid  (cytosol)
   Genes: WP_025301690.1

60. Phenylacetate-CoA ligase (PACCOAL), EC 6.2.1.30
   ATP + CoA + Phenylacetic acid -> AMP + Phenylacetyl-CoA + Diphosphate  (cytosol)
   Genes: WP_016927188.1

61. Ring 1,2-phenylacetyl-CoA epoxidase (NADPH) (PACCOAE)
   H+ + NADPH + O2 + Phenylacetyl-CoA -> H2O + NADP+ + Ring 1,2-epoxyphenylacetyl-CoA  (cytosol)
   Genes: paaB [WP_004935173_1] and WP_025303364.1 and WP_025303365.1 and WP_025303366.1 and WP_071826124.1

62. Ring 1,2-epoxyphenylacetyl-CoA isomerase (oxepin-CoA forming) (REPHACCOAI)
   Ring 1,2-epoxyphenylacetyl-CoA <-> 2-oxepin-2(3H)-ylideneacetyl-CoA  (cytosol)
   Genes: WP_025303368.1

63. Oxepin-CoA hydrolase/ 3-oxo-5,6-dehydrosuberyl-CoA semialdehyde dehydrogenase (NADP+) (OXCOAHDH)
   2-oxepin-2(3H)-ylideneacetyl-CoA + 2 H2O + NADP+ -> 3-oxo-5,6-dehydrosuberyl-CoA + 2 H+ + NADPH  (cytosol)
   Genes: WP_025303362.1

64. 3-oxo-5,6-dehydrosuberyl-CoA thiolase (OXDHCOAT), EC 2.3.1.223
   3-oxo-5,6-dehydrosuberyl-CoA + CoA -> 2,3-dehydroadipyl-CoA + Acetyl-CoA  (cytosol)
   Genes: WP_025303368.1 and WP_025303370.1

65. 2,3-dehydroadipyl-CoA hydratase (DHACOAH), EC 4.2.1.17
   2,3-dehydroadipyl-CoA + H2O <-> (3S)-3-Hydroxyadipyl-CoA  (cytosol)
   Genes: WP_025303367.1 or WP_025303721.1 or WP_025304929.1

66. 3-hydroxyadipyl-CoA dehydrogenase (NAD+) (HADPCOADH3), EC 1.1.1.35
   (3S)-3-Hydroxyadipyl-CoA + NAD+ <-> H+ + NADH + 3-Oxoadipyl-CoA  (cytosol)
   Genes: WP_025302345.1 or WP_025303369.1

67. Aldehyde dehydrogenase (propanal, NADP) (ALDD3y)
   H2O + NADP+ + Propanal -> 2 H+ + NADPH + Propionate (n-C3:0)  (cytosol)
   Genes: WP_025302811.1

68. Acetate-CoA ligase (ADP-forming) (ACCOAL), EC 6.2.1.13
   ATP + CoA + Propionate (n-C3:0) -> ADP + Phosphate + Propanoyl-CoA  (cytosol)
   Genes: WP_025304955.1

69. 2-methylcitrate synthase (MCITS), EC 2.3.3.5
   H2O + Oxaloacetate + Propanoyl-CoA -> 2-Methylcitrate + CoA + H+  (cytosol)
   Genes: WP_025302068.1

70. 2-methylcitrate dehydratase (MCITD), EC 4.2.1.79
   2-Methylcitrate -> Cis-2-Methylaconitate + H2O  (cytosol)
   Genes: WP_025302069.1

71. 2-methylisocitrate dehydratase (MICITDr), EC 4.2.1.99
   Cis-2-Methylaconitate + H2O <-> Methylisocitrate  (cytosol)
   Genes: WP_025303037.1 or WP_025304231.1

72. Phosphate acetyltransferase (PTA2), EC 2.3.1.8
   Phosphate + Propanoyl-CoA -> CoA + Propanoyl phosphate  (cytosol)
   Genes: WP_025303670.1

73. Propionate kinase (PPAKr), EC 2.7.2.15
   ADP + Propanoyl phosphate <-> ATP + Propionate (n-C3:0)  (cytosol)

74. Allose kinase (ALLK), EC 2.7.1.55
   D-Allose + ATP -> ADP + D-Allose 6-phosphate + H+  (cytosol)
   Genes: WP_025304129.1

75. Allose 6-phosphate isomerase (ALLPI), EC 5.3.1.6
   D-Allose 6-phosphate <-> Allulose 6-phosphate  (cytosol)
   Genes: WP_025303812.1

76. Allantoate amidohydrolase (ALLTAMH), EC 3.5.3.9
   Allantoate + 2 H+ + 2 H2O -> CO2 + 2 Ammonium + (-)-Ureidoglycolate  (cytosol)

77. Altronate hydrolase (ALTRH), EC 4.2.1.7
   D-Altronate -> 2-Dehydro-3-deoxy-D-gluconate + H2O  (cytosol)
   Genes: WP_025304347.1

78. 2-dehydro-3-deoxygluconokinase (DDGLK), EC 2.7.1.45
   2-Dehydro-3-deoxy-D-gluconate + ATP -> 2-Dehydro-3-deoxy-D-gluconate 6-phosphate + ADP + H+  (cytosol)
   Genes: WP_025304636.1 or WP_025304772.1

79. L-fucose isomerase (ARABDI), EC 5.3.1.3
   D Arabinose <-> D-Ribulose  (cytosol)
   Genes: WP_025301623.1

80. L-ascorbate 6-phosphate lactonase (ASCBPL), EC 3.1.1.-
   L-ascorbate-6-phosphate + H2O -> 3-keto-L-gulonate-6-phosphate + H+  (cytosol)
   Genes: WP_025303164.1

81. 3-keto-L-gulonate 6-phosphate decarboxylase (KG6PDC), EC 4.1.1.85
   3-keto-L-gulonate-6-phosphate + H+ -> CO2 + L-Xylulose 5-phosphate  (cytosol)
   Genes: WP_025304169.1

82. L-xylulose 5-phosphate 3-epimerase (X5PL3E), EC 5.1.3.22
   L-Xylulose 5-phosphate -> L-Ribulose 5-phosphate  (cytosol)
   Genes: WP_025303515.1 or WP_025304170.1

83. L-ribulose-phosphate 4-epimerase (RBP4E), EC 5.1.3.4
   L-Ribulose 5-phosphate <-> D-Xylulose 5-phosphate  (cytosol)
   Genes: WP_025303515.1 or WP_025304171.1

84. 6-phospho-beta-glucosidase (BGLA1)
   H2O + 6pgg c -> D-Glucose 6-phosphate + D-Glucose  (cytosol)
   Genes: WP_025302507.1 or WP_025304526.1

85. 3,5-cyclic-nucleotide phosphodiesterase (CDGUNPD)
   H2O + Cyclic diguanosine monophosphate -> H+ + 5-Phosphoguanylyl(3->5)guanosine  (cytosol)
   Genes: WP_025304630.1 or WP_025304716.1 or WP_025304812.1 or WP_072269878.1

86. Cytidine hydrolase (CYTDH), EC 3.2.2.8
   Cytidine + H2O -> Cytosine + D-Ribose  (cytosol)
   Genes: WP_025301846.1 or WP_025304397.1 or WP_025304459.1

87. Diacetylchitobiose-6-phosphate hydrolase (DC6PH)
   Diacetylchitobiose-6-phosphate + H2O -> N-Acetyl-D-glucosamine + N-Acetyl-D-glucosamine 6-phosphate  (cytosol)

88. D(-)-tartrate dehydratase (DTARTD), EC 4.2.1.81
   D-tartrate -> H2O + Oxaloacetate  (cytosol)
   Genes: WP_025301608.1 or WP_025304241.1

89. Fatty acid oxidation (Butanoyl-CoA ) (FAO4)
   Butanoyl-CoA + FAD + H2O + NAD+ -> Acetoacetyl-CoA + FADH2 + H+ + NADH  (cytosol)
   Genes: WP_025301664.1 and WP_025304929.1

90. Beta-fructofuranosidase (FFSD), EC 3.2.1.26
   H2O + Sucrose 6-phosphate -> D-Fructose + D-Glucose 6-phosphate  (cytosol)
   Genes: WP_025302568.1 or WP_025304280.1

91. Hexokinase (D-fructose:ATP) (HEX7), EC 2.7.1.4
   ATP + D-Fructose -> ADP + D-Fructose 6-phosphate + H+  (cytosol)
   Genes: WP_025301734.1 or WP_025304277.1

92. Fructose-1-phosphate kinase (FRUK), EC 2.7.1.56
   ATP + D-Fructose 1-phosphate -> ADP + D-Fructose 1,6-bisphosphate + H+  (cytosol)
   Genes: WP_025303542.1

93. Glycerol-2-phosphate phosphatase (G2PP), EC 3.1.3.19
   Glycerol 2-phosphate + H2O -> Glycerol + Phosphate  (cytosol)
   Genes: WP_025302913.1 or WP_025303917.1

94. L-galactonate oxidoreductase (GALCTLO), EC 1.1.1.
   L-Galactonate + NAD+ -> H+ + NADH + D-Tagaturonate  (cytosol)
   Genes: WP_025305221.1

95. Glucuronate isomerase (D-galacturonate) (GUI2), EC 5.3.1.12
   D-Galacturonate <-> D-Tagaturonate  (cytosol)
   Genes: WP_025304348.1

96. Tagaturonate reductase (TAGURr), EC 1.1.1.58
   D-Altronate + NAD+ <-> H+ + NADH + D-Tagaturonate  (cytosol)

97. Aldose-1-epimerase (GALM2pp), EC 5.1.3.3
   Beta D-Galactose -> D-Galactose  (periplasm)
   Genes: WP_025301897.1

98. A-galactosidase (melibiose) (GALS3), EC 3.2.1.22
   H2O + Melibiose -> D-Galactose + D-Glucose  (cytosol)
   Genes: WP_025303901.1

99. Galactokinase (GALKr), EC 2.7.1.6
   ATP + D-Galactose <-> ADP + Alpha-D-Galactose 1-phosphate + H+  (cytosol)
   Genes: WP_025301898.1

100. Galactitol-1-phosphate dehydrogenase (GLTPD), EC 1.1.1.251, 1.1.1.
   Galactitol 1-phosphate + NAD+ <-> H+ + NADH + D-Tagatose 6-phosphate  (cytosol)
   Genes: WP_025303868.1

101. Phosphofructokinase (PFK_2), EC 2.7.1.56
   ATP + D-Tagatose 6-phosphate -> ADP + H+ + D-Tagatose 1,6-biphosphate  (cytosol)
   Genes: pfkA [WP_004931116_1] or WP_025303542.1

102. Glucuronate isomerase (D-glucuronate) (GUI1), EC 5.3.1.12
   D-Glucuronate <-> D-Fructuronate  (cytosol)
   Genes: WP_025304348.1

103. Mannonate oxidoreductase (MANAO), EC 1.1.1.57
   D-Mannonate + NAD+ <-> D-Fructuronate + H+ + NADH  (cytosol)
   Genes: WP_025303550.1 or WP_025303870.1

104. Hydroxypyruvate isomerase (HPYRI), EC 5.3.1.22
   Hydroxypyruvate <-> 2-Hydroxy-3-oxopropanoate  (cytosol)

105. Tartronate semialdehyde reductase (TRSARr), EC 1.1.1.60
   2-Hydroxy-3-oxopropanoate + H+ + NADH <-> (R)-Glycerate + NAD+  (cytosol)
   Genes: WP_025302097.1

106. Hydroxypyruvate reductase (NADPH) (HPYRRy), EC 1.1.1.81
   H+ + Hydroxypyruvate + NADPH -> (R)-Glycerate + NADP+  (cytosol)
   Genes: WP_025302438.1 or WP_025304770.1

107. L-idonate 5-dehydrogenase (IDOND), EC 1.1.1.366
   5-Dehydro-D-gluconate + H+ + NADH <-> L-Idonate + NAD+  (cytosol)
   Genes: WP_025303654.1

108. L-indonate 5-dehydrogenase (NADP) (IDOND2), EC 1.1.1.264
   5-Dehydro-D-gluconate + H+ + NADPH -> L-Idonate + NADP+  (cytosol)
   Genes: WP_025303654.1

109. Ketoinositol reductase (INOSR)
   Myo-Inositol + NADP+ <-> H+ + NADPH + 2-Inosose  (cytosol)
   Genes: WP_025304343.1

110. B-galactosidase (LACZ), EC 3.2.1.23
   H2O + Lactose -> D-Galactose + D-Glucose  (cytosol)
   Genes: WP_025301977.1 or WP_025303459.1

111. B-galactosidase (LACZpp), EC 3.2.1.23
   H2O + Lactose -> D-Galactose + D-Glucose  (periplasm)
   Genes: WP_025301977.1

112. Lactaldehyde dehydrogenase (LCADi), EC 1.2.1.22
   H2O + L-Lactaldehyde + NAD+ -> 2 H+ + L-Lactate + NADH  (cytosol)
   Genes: WP_025302551.1 or WP_025303076.1 or WP_025304195.1

113. Lacaldehyde reductase (S-propane-1,2-diol forming) (LCARS), EC 1.1.1.77
   H+ + L-Lactaldehyde + NADH <-> (S)-Propane-1,2-diol + NAD+  (cytosol)
   Genes: WP_025304289.1 or WP_025305174.1

114. Malate decarboxylating oxidoreductase (decarboxylating) (MALDDH), EC 1.1.1.83
   D-Malate + NAD+ -> CO2 + NADH + Pyruvate  (cytosol)
   Genes: WP_025304181.1

115. 2-O-alpha-mannosyl-6-phosphate-D-glycerate hydrolase (MANPGH), EC 3.2.1.170
   H2O + 2(alpha-D-Mannosyl-6-phosphate)-D-glycerate -> (R)-Glycerate + D-Mannose 6-phosphate  (cytosol)

116. Phosphomannomutase (PMANM), EC 5.4.2.8
   D-Mannose 1-phosphate <-> D-Mannose 6-phosphate  (cytosol)
   Genes: WP_025302179.1 or WP_025302181.1

117. Methylmalonyl-CoA mutase (MMM2), EC 5.4.99.2
   Succinyl-CoA -> (R)-Methylmalonyl-CoA  (cytosol)
   Genes: WP_025304044.1

118. Methylmalonyl-CoA epimerase (MME), EC 5.1.99.1
   (R)-Methylmalonyl-CoA <-> (S)-Methylmalonyl-CoA  (cytosol)
   Genes: WP_025304023.1

119. Methylmalonyl-CoA decarboxylase (MMCD), EC 4.1.1.9
   H+ + (S)-Methylmalonyl-CoA -> CO2 + Propanoyl-CoA  (cytosol)

120. D-mannonate hydrolyase (MNNH), EC 4.2.1.8
   D-Mannonate -> 2-Dehydro-3-deoxy-D-gluconate + H2O  (cytosol)
   Genes: WP_025303549.1

121. 2-Oxobutanoate formate lyase (OBTFL), EC 2.3.1.54
   2-Oxobutanoate + CoA -> Formate + Propanoyl-CoA  (cytosol)
   Genes: grcA [WP_004929114_1] or (WP_016928325.1 and WP_025302272.1) or (grcA [WP_004929114_1] and WP_016928325.1 and WP_025302272.1)

122. Phosphoglycolate phosphatase (PGLYCP), EC 3.1.3.18
   2-Phosphoglycolate + H2O -> Glycolate + Phosphate  (cytosol)
   Genes: WP_025302599.1 or WP_025304535.1

123. Phosphopentomutase 2 (deoxyribose) (PPM2), EC 5.4.2.7
   2-Deoxy-D-ribose 1-phosphate <-> 2-Deoxy-D-ribose 5-phosphate  (cytosol)
   Genes: WP_025305216.1

124. Deoxyribose-phosphate aldolase (DRPA), EC 4.1.2.4
   2-Deoxy-D-ribose 5-phosphate -> Acetaldehyde + Glyceraldehyde 3-phosphate  (cytosol)
   Genes: WP_025302223.1 or WP_025305214.1

125. Ribose 5-phosphate phosphatase (R5PPpp)
   H2O + Alpha-D-Ribose 5-phosphate -> Phosphate + D-Ribose  (periplasm)

126. Sucrose hydrolyzing enzyme (SUCR), EC 3.2.1.48
   H2O + Sucrose -> D-Fructose + D-Glucose  (cytosol)
   Genes: WP_025302568.1 or WP_025304280.1

127. Taurine dioxygenase (TAUDO), EC 1.14.11.17
   2-Oxoglutarate + O2 + Taurine -> Aminoacetaldehyde + CO2 + H+ + Sulfite + Succinate  (cytosol)
   Genes: WP_025304509.1

128. UDP-N-acetyl-D-galactosamine pyrophosphohydrolase (periplasm) (UACGALPpp), EC 3.6.1.45
   H2O + UDP-N-acetyl-D-galactosamine -> N-Acetyl-D-galactosamine 1-phosphate + 2 H+ + UMP  (periplasm)
   Genes: WP_025301800.1

129. N-acetyl-D-galactosamine 1-phosphatase (periplasm) (ACGAL1PPpp), EC 3.1.3.10
   N-Acetyl-D-galactosamine 1-phosphate + H2O -> N-Acetyl-D-galactosamine + Phosphate  (periplasm)

130. UDP-N-acetyl-D-glucosamine pyrophosphohydrolase (periplasm) (UACGAMPpp), EC 3.6.1.45
   H2O + UDP-N-acetyl-D-glucosamine -> N-Acetyl-D-glucosamine 1-phosphate + 2 H+ + UMP  (periplasm)
   Genes: WP_025301800.1

131. UDPgalactose pyrophosphohydrolase (UDPGALPpp), EC 3.6.1.45
   H2O + UDPgalactose -> Alpha-D-Galactose 1-phosphate + 2 H+ + UMP  (periplasm)
   Genes: WP_025301800.1

132. D-galactose 1-phosphatase (GAL1PPpp), EC 3.1.3.94
   Alpha-D-Galactose 1-phosphate + H2O -> D-Galactose + Phosphate  (periplasm)
   Genes: WP_025303455.1

133. UDPglucose pyrophosphohydrolase (UDPGPpp), EC 3.6.1.9
   H2O + UDPglucose -> D-Glucose 1-phosphate + 2 H+ + UMP  (periplasm)
   Genes: WP_025301800.1

134. UDP-D-glucuronate pyrophosphohydrolase (periplasm) (UGLCURPpp)
   H2O + UDP-D-glucuronate -> D-Glucuronate 1-phosphate + 2 H+ + UMP  (periplasm)
   Genes: WP_025301800.1

135. Uridine hydrolase (URIH), EC 3.2.2.3
   H2O + Uridine -> D-Ribose + Uracil  (cytosol)
   Genes: WP_025301846.1 or WP_025304397.1 or WP_025304459.1

136. Xylose isomerase (XYLI1), EC 5.3.1.5
   D-Xylose <-> D-Xylulose  (cytosol)

137. Xylulokinase (XYLK), EC 2.7.1.17
   ATP + D-Xylulose -> ADP + H+ + D-Xylulose 5-phosphate  (cytosol)
   Genes: WP_025303063.1

138. L-xylulokinase (XYLK2), EC 2.7.1.53
   ATP + L-Xylulose -> ADP + H+ + L-Xylulose 5-phosphate  (cytosol)
   Genes: WP_025303517.1 or WP_025304168.1

139. Gamma-glutamyl-gamma aminobutyric acid dehydrogenase (GGGABADr), EC 1.2.1.-
   Gamma-glutamyl-gamma-butyraldehyde + H2O + NADP+ <-> Gamma-glutamyl-gamma aminobutyric acid + 2 H+ + NADPH  (cytosol)
   Genes: WP_025302551.1

140. Gamma-glutamyl-gamma-aminobutyric acid hydrolase (GGGABAH), EC 3.5.1.94
   Gamma-glutamyl-gamma aminobutyric acid + H2O -> 4-Aminobutanoate + L-Glutamate  (cytosol)
   Genes: WP_025302552.1

141. Gamma glutamyl putrescine synthase (GGPTRCS), EC 6.3.1.11
   ATP + L-Glutamate + Putrescine -> ADP + Gamma-glutamyl-putrescine + H+ + Phosphate  (cytosol)
   Genes: WP_025302553.1

142. Gamma glutamyl putrescine oxidase (GGPTRCO)
   Gamma-glutamyl-putrescine + H2O + O2 -> Gamma-glutamyl-gamma-butyraldehyde + Hydrogen peroxide + Ammonium  (cytosol)
   Genes: WP_025302550.1